# Cardiolipin Biosynthesis CL(a-13:0/i-14:0/i-22:0/a-25:0) (SMP0046191, PW047097)

Organism: Homo sapiens
Category: Disease

## Description
Cardiolipin (CL) is an important component of the inner mitochondrial membrane where it constitutes about 20% of the total lipid composition. It is essential for the optimal function of numerous enzymes that are involved in mitochondrial energy metabolism. (Wikipedia) Cardiolipin biosynthesis occurs mainly in the mitochondria, but there also exists an alternative synthesis route for CDP-diacylglycerol that takes place in the endoplasmic reticulum. This second route may supplement this pathway. All membrane-localized enzymes are coloured dark green in the image. First, dihydroxyacetone phosphate (or glycerone phosphate) from glycolysis is used by the cytosolic enzyme glycerol-3-phosphate dehydrogenase [NAD(+)] to synthesize sn-glycerol 3-phosphate. Second, the mitochondrial outer membrane enzyme glycerol-3-phosphate acyltransferase esterifies an acyl-group to the sn-1 position of sn-glycerol 3-phosphate to form 1-acyl-sn-glycerol 3-phosphate (lysophosphatidic acid or LPA). Third, the enzyme 1-acyl-sn-glycerol-3-phosphate acyltransferase converts LPA into phosphatidic acid (PA or 1,2-diacyl-sn-glycerol 3-phosphate) by esterifying an acyl-group to the sn-2 position of the glycerol backbone. PA is then transferred to the inner mitochondrial membrane to continue cardiolipin synthesis. Fourth, magnesium-dependent phosphatidate cytidylyltransferase catalyzes the conversion of PA into CDP-diacylglycerol. Fifth, CDP-diacylglycerol--glycerol-3-phosphate 3-phosphatidyltransferase synthesizes phosphatidylglycerophosphate (PGP). Sixth, phosphatidylglycerophosphatase and protein-tyrosine phosphatase dephosphorylates PGP to form phosphatidylglycerol (PG). Last, cardiolipin synthase catalyzes the synthesis of cardiolipin by transferring a phosphatidyl group from a second CDP-diacylglycerol to PG. It requires a divalent metal cation cofactor. Newly synthesized cardiolipins undergo remodeling, a process carried out by the enzyme tafazzin. A mutated tafazzin gene disrupts this post-synthetic remodeling and causes Barth syndrome (BTHS), an X-linked human disease (PMID: 16973164). BTHS patients seem to lack acyl specificity and consequently, many potential cardiolipin species can exist (PMID: 16226238).

## Proteins
Phosphatidate cytidylyltransferase 2 (CDS2, O95674); Cardiolipin synthase (CRLS1, Q9UJA2); CDP-diacylglycerol--glycerol-3-phosphate 3-phosphatidyltransferase, mitochondrial (PGS1, Q32NB8); Glycerol-3-phosphate acyltransferase 1, mitochondrial (GPAM, Q9HCL2); Glycerol-3-phosphate dehydrogenase [NAD(+)], cytoplasmic (GPD1, P21695); Phosphatidylglycerophosphatase and protein-tyrosine phosphatase 1 (PTPMT1, Q8WUK0); 1-acyl-sn-glycerol-3-phosphate acyltransferase epsilon (AGPAT5, Q9NUQ2)

## Metabolites
Anteisotridecanoyl-CoA; CDP-DG(a-13:0/i-14:0); CDP-DG(i-22:0/a-25:0); CL(a-13:0/i-14:0/i-22:0/a-25:0); Coenzyme A; Cytidine monophosphate; Cytidine triphosphate; Dihydroxyacetone phosphate; Glycerol 3-phosphate; Hydrogen Ion; Isotetradecanoyl-CoA; LPA(a-13:0/0:0); NAD; NADH; PA(a-13:0/i-14:0); PG(a-13:0/i-14:0); PGP(a-13:0/i-14:0); Phosphate; Pyrophosphate; Water

## Reactions and transport
1. NADH + Dihydroxyacetone phosphate + Hydrogen Ion => NAD + Glycerol 3-phosphate; catalysed by Glycerol-3-phosphate dehydrogenase [NAD(+)], cytoplasmic (GPD1)
2. Anteisotridecanoyl-CoA + Glycerol 3-phosphate => Coenzyme A + LPA(a-13:0/0:0); catalysed by Glycerol-3-phosphate acyltransferase 1, mitochondrial (GPAM)
3. LPA(a-13:0/0:0) + Isotetradecanoyl-CoA => Coenzyme A + PA(a-13:0/i-14:0); catalysed by 1-acyl-sn-glycerol-3-phosphate acyltransferase epsilon (AGPAT5)
4. Cytidine triphosphate + PA(a-13:0/i-14:0) => CDP-DG(a-13:0/i-14:0) + Pyrophosphate; catalysed by Phosphatidate cytidylyltransferase 2 (CDS2); EC 2.7.7.41
5. CDP-DG(a-13:0/i-14:0) + Glycerol 3-phosphate => Cytidine monophosphate + PGP(a-13:0/i-14:0); catalysed by CDP-diacylglycerol--glycerol-3-phosphate 3-phosphatidyltransferase, mitochondrial (PGS1); EC 2.7.8.5
6. Water + PGP(a-13:0/i-14:0) => PG(a-13:0/i-14:0) + Phosphate; catalysed by Phosphatidylglycerophosphatase and protein-tyrosine phosphatase 1 (PTPMT1)
7. PG(a-13:0/i-14:0) + CDP-DG(i-22:0/a-25:0) => Cytidine monophosphate + CL(a-13:0/i-14:0/i-22:0/a-25:0); catalysed by Cardiolipin synthase (CRLS1)

## Linked pathways
Glycolysis via Dihydroxyacetone phosphate

## References
PMID 16678169, PMID 21173190, PMID 22409430, PMID 18238778, PMID 16460752, PMID 24549054, PMID 7772607, PMID 14702039, PMID 17974005